One subsystem of AGORA 1.03 Lactobacillus johnsonii NCC 533, a genome-scale metabolic model of Lactobacillus johnsonii NCC 533: 4 reactions and 1 gene.

reaction | equation | compartment | EC | gene rule | PMID
L-2-amino-3-oxobutanoate decarboxylation (spontaneous) | L-2-amino-3-oxobutanoic acid + proton => ammonioacetone + carbon dioxide | cytosol | 1.1.1.381 | - | -
aspartate-semialdehyde dehydrogenase | L-Aspartate 4-semialdehyde + Nicotinamide adenine dinucleotide phosphate + hydrogenphosphate <=> 4-Phospho-L-aspartate + proton + Nicotinamide adenine dinucleotide phosphate - reduced | cytosol | 1.2.1.11 | - | -
aspartate kinase | L-aspartate(1-) + ATP <=> 4-Phospho-L-aspartate + ADP | cytosol | 2.7.2.4 | - | -
Glycine Hydroxymethyltransferase, Reversible | L-serine + 5,6,7,8-Tetrahydrofolate <=> Glycine + Water + 5,10-Methylenetetrahydrofolate | cytosol | 2.1.2.1 | 257314.11.peg.276 | -

Subsystem: Glycine, serine, alanine, and threonine metabolism